AGORA2 Escherichia coli PA3: Pyrimidine synthesis
Organism: Escherichia coli PA3
23 reactions and 17 genes.

- 2 ATP + L-glutamine + H2O + Bicarbonate → 2 ADP + Carbamoyl phosphate + L-glutamate + 2 H+ + phosphate in the cytosol. Carbamoyl-Phosphate Synthase (Glutamine-Hydrolysing) (EC 6.3.5.5), encoded by 1005488.3.117_4.peg or 1005488.3.118_1.peg.
- L-aspartate + Carbamoyl phosphate → N-Carbamoyl-L-aspartate + H+ + phosphate in the cytosol. aspartate carbamoyltransferase (EC 2.1.3.2), encoded by 1005488.3.5118_5.peg.
- (S)-dihydroorotate + H2O ⇌ N-Carbamoyl-L-aspartate + H+ in the cytosol. Dihydroorotase (EC 3.5.2.3), encoded by 1005488.3.1349_6.peg.
- ATP + L-glutamine + H2O + UTP → ADP + CTP + L-glutamate + 2 H+ + phosphate in the cytosol. CTP Synthase (Glutamine) (EC 6.3.4.2), encoded by 1005488.3.3521_19.peg.
- (S)-dihydroorotate + Ubiquinone-8 → Orotate + Ubiquinol-8 in the cytosol. dihydoorotic acid dehydrogenase (quinone8) (EC 1.3.5.2), encoded by 1005488.3.2742_12.peg.
- Orotate + 5-Phospho-alpha-D-ribose 1-diphosphate → Orotidine 5-phosphate + Diphosphate in the cytosol. Orotidine-5-phosphate pyrophosphate phosphoribosyltransferase (EC 2.4.2.10), encoded by 1005488.3.4441_13.peg.
- H+ + Orotidine 5-phosphate → CO2 + UMP in the cytosol. Orotidine-5-Phosphate Decarboxylase (EC 4.1.1.23), encoded by 1005488.3.1662_14.peg.
- (S)-dihydroorotate + Menaquinone 8 → Menaquinol 8 + Orotate in the cytosol. dihydroorotic acid (menaquinone-8) (EC 1.3.5.2), encoded by 1005488.3.2742_12.peg.
- ATP + Uridine → ADP + H+ + UMP in the cytosol. Uridine Kinase (ATP:Uridine) (EC 2.7.1.213, 2.7.1.48), encoded by ECPA3_RS12645.
- Cytidine + dCTP → CMP + dCDP + H+ in the cytosol. cytidine kinase (dCTP:Cytidine) (EC 2.7.1.48), encoded by ECPA3_RS12645.
- Cytidine + dUTP → CMP + dUDP + H+ in the cytosol. cytidine kinase (dUTP:Cytidine) (EC 2.7.1.48), encoded by ECPA3_RS12645.
- Cytidine + dATP → CMP + dADP + H+ in the cytosol. cytidine kinase (dATP:Cytidine) (EC 2.7.1.48), encoded by ECPA3_RS12645.
- Cytidine + dGTP → CMP + dGDP + H+ in the cytosol. cytidine kinase (dGTP:Cytidine) (EC 2.7.1.48), encoded by ECPA3_RS12645.
- Cytidine + dTTP → CMP + dTDP + H+ in the cytosol. cytidine kinase (dTTP:Cytidine) (EC 2.7.1.48), encoded by ECPA3_RS12645.
- GTP + Uridine → GDP + H+ + UMP in the cytosol. uridine kinase (GTP:Uridine) (EC 2.7.1.48), encoded by ECPA3_RS12645.
- ITP(3-) + Uridine → H+ + IDP(3-) + UMP in the cytosol. uridine kinase (ITP:Uridine) (EC 2.7.1.48), encoded by ECPA3_RS12645.
- Uridine + UTP → H+ + UDP + UMP in the cytosol. uridine kinase (UTP:Uridine) (EC 2.7.1.48), encoded by ECPA3_RS12645.
- dCTP + Uridine → dCDP + H+ + UMP in the cytosol. uridine kinase (dCTP:Uridine) (EC 2.7.1.48), encoded by ECPA3_RS12645.
- dUTP + Uridine → dUDP + H+ + UMP in the cytosol. uridine kinase (dUTP:Uridine) (EC 2.7.1.48), encoded by ECPA3_RS12645.
- dATP + Uridine → dADP + H+ + UMP in the cytosol. uridine kinase (dATP:Uridine) (EC 2.7.1.48), encoded by ECPA3_RS12645.
- dGTP + Uridine → dGDP + H+ + UMP in the cytosol. uridine kinase (dGTP:Uridine) (EC 2.7.1.48), encoded by ECPA3_RS12645.
- dTTP + Uridine → dTDP + H+ + UMP in the cytosol. uridine kinase (dTTP:Uridine) (EC 2.7.1.48), encoded by ECPA3_RS12645.
- alpha-D-Ribose 5-phosphate + uracil ⇌ H2O + Pseudouridine 5-phosphate in the cytosol. yUMP synthetase (EC 4.2.1.70), encoded by (ECPA3_RS06315 and ECPA3_RS10605) or (ECPA3_RS09030 and ECPA3_RS16930 and ECPA3_RS24185 and ECPA3_RS11230 and ECPA3_RS18395 and ECPA3_RS18090).

Genes: 1005488.3.5118_5.peg, 1005488.3.117_4.peg, 1005488.3.118_1.peg, 1005488.3.3521_19.peg, 1005488.3.2742_12.peg, 1005488.3.1349_6.peg, 1005488.3.1662_14.peg, 1005488.3.4441_13.peg, ECPA3_RS12645, ECPA3_RS06315, ECPA3_RS10605, ECPA3_RS09030, ECPA3_RS16930, ECPA3_RS24185, ECPA3_RS11230, ECPA3_RS18395, ECPA3_RS18090